# Pyrimidine metabolism - Magnetospirillum gryphiswaldense MSR-1 v2
KEGG pathway mgy00240
Organism: Magnetospirillum gryphiswaldense MSR-1 v2 (Prokaryotes > Bacteria > Alphaproteobacteria > Magnetospirillum)
Projected from a reference pathway through KEGG orthologs, so not all of it need apply to this organism.
Only part of this genome's gene assignments is listed here.
Class: Metabolism > Nucleotide metabolism

## Pyrimidine ribonucleotide biosynthesis, UMP => UDP/UTP,CDP/CTP (module M00052, complete in this genome)
1) UMP <=> UDP. ATP + UMP <=> ADP + UDP (R00158, EC 2.7.4.22). Catalysed by uridylate kinase: pyrH (MGMSRv2__1205).
2) UDP <=> UTP. ATP + UDP <=> ADP + UTP (R00156, EC 2.7.4.6). Catalysed by nucleoside-diphosphate kinase: ndk (MGMSRv2__4052).
3) UTP => CTP. ATP + UTP + Ammonia <=> ADP + Orthophosphate + CTP (R00571, EC 6.3.4.2). Catalysed by CTP synthase: pyrG (MGMSRv2__0960). Alternatively: ATP + UTP + L-Glutamine + H2O <=> ADP + Orthophosphate + CTP + L-Glutamate (R00573, EC 6.3.4.2). Catalysed by CTP synthase: pyrG.
4) CTP <=> CDP. ATP + CDP <=> ADP + CTP (R00570, EC 2.7.4.6). Catalysed by nucleoside-diphosphate kinase: ndk.

## Pyrimidine deoxyribonucleotide biosynthesis, UDP => dTTP (module M00938, partly present)
1) UDP => dUDP. dUDP + Thioredoxin disulfide + H2O <=> Thioredoxin + UDP (R02018, EC 1.17.4.1). Catalysed by ribonucleoside-diphosphate reductase alpha chain: nrd (MGMSRv2__0833), nrdZ (MGMSRv2__3162).
2) dUDP <=> dUTP. ATP + dUDP <=> ADP + dUTP (R02331, EC 2.7.4.6). Catalysed by nucleoside-diphosphate kinase: ndk.
3) dUTP => dUMP. dUTP + H2O <=> dUMP + Diphosphate (R02100, EC 3.6.1.23). Catalysed by dUTP diphosphatase: dut (MGMSRv2__2889).
4) dUMP => dTMP. 5,10-Methylenetetrahydrofolate + dUMP + NADPH + H+ <=> Tetrahydrofolate + dTMP + NADP+ (R06613, EC 2.1.1.148). Catalysed by thymidylate synthase (FAD): thyX (MGMSRv2__3516).
5) dTMP => dTDP. ATP + dTMP <=> ADP + dTDP (R02094, EC 2.7.4.9). Catalysed by dTMP kinase: tmk (MGMSRv2__1129).
6) dTDP <=> dTTP. ATP + dTDP <=> ADP + dTTP (R02093, EC 2.7.4.6). Catalysed by nucleoside-diphosphate kinase: ndk.

## De novo pyrimidine biosynthesis, glutamine (+ PRPP) => UMP (module M00051, partly present)
1) L-Glutamine => Carbamoyl phosphate. 2 ATP + L-Glutamine + HCO3- + H2O <=> 2 ADP + Orthophosphate + L-Glutamate + Carbamoyl phosphate (R00575, EC 6.3.5.5). Catalysed by carbamoyl-phosphate synthase large subunit: carB (MGMSRv2__3020); carbamoyl-phosphate synthase small subunit: carA (MGMSRv2__3019).
2) Carbamoyl phosphate => N-Carbamoyl-L-aspartate. Carbamoyl phosphate + L-Aspartate <=> Orthophosphate + N-Carbamoyl-L-aspartate (R01397, EC 2.1.3.2). Catalysed by aspartate carbamoyltransferase catalytic subunit: pyrB (MGMSRv2__0292).
3) N-Carbamoyl-L-aspartate <=> (S)-Dihydroorotate. Reaction R01993.
4) (S)-Dihydroorotate <=> Orotate. (S)-Dihydroorotate + Quinone <=> Orotate + Hydroquinone (R01868, EC 1.3.5.2). Catalysed by dihydroorotate dehydrogenase: pyrD (MGMSRv2__3002).
5) Orotate + 5-Phospho-alpha-D-ribose 1-diphosphate <=> Orotidine 5'-phosphate. Orotidine 5'-phosphate + Diphosphate <=> Orotate + 5-Phospho-alpha-D-ribose 1-diphosphate (R01870, EC 2.4.2.10). Catalysed by orotate phosphoribosyltransferase: pyrE (MGMSRv2__1509).
6) Orotidine 5'-phosphate => UMP. Orotidine 5'-phosphate <=> UMP + CO2 (R00965, EC 4.1.1.23). Catalysed by orotidine-5'-phosphate decarboxylase: pyrF (MGMSRv2__3841).

## Deoxyribonucleotide biosynthesis, ADP/GDP/CDP/UDP => dATP/dGTP/dCTP/dUTP (module M00053, partly present)
1) ADP => dADP. dADP + Thioredoxin disulfide + H2O <=> Thioredoxin + ADP (R02017, EC 1.17.4.1). Catalysed by ribonucleoside-diphosphate reductase alpha chain: nrd, nrdZ.
2) dADP => dATP. ATP + dADP <=> ADP + dATP (R01137, EC 2.7.4.6). Catalysed by nucleoside-diphosphate kinase: ndk.
3) New starting compound: GDP => dGDP. dGDP + Thioredoxin disulfide + H2O <=> GDP + Thioredoxin (R02019, EC 1.17.4.1). Catalysed by ribonucleoside-diphosphate reductase alpha chain: nrd, nrdZ.
4) dGDP => dGTP. ATP + dGDP <=> ADP + dGTP (R01857, EC 2.7.4.6). Catalysed by nucleoside-diphosphate kinase: ndk.
5) New starting compound: CDP => dCDP. dCDP + Thioredoxin disulfide + H2O <=> Thioredoxin + CDP (R02024, EC 1.17.4.1). Catalysed by ribonucleoside-diphosphate reductase alpha chain: nrd, nrdZ.
6) dCDP <=> dCTP. ATP + dCDP <=> ADP + dCTP (R02326, EC 2.7.4.6). Catalysed by nucleoside-diphosphate kinase: ndk.
7) New starting compound: UDP => dUDP. Reaction R02018 (nrd, nrdZ), as in step 1 of module M00938.
8) dUDP <=> dUTP. Reaction R02331 (ndk), as in step 2 of module M00938.

## Further reactions
3-Oxopropanoate => 3-Hydroxypropanoate. 3-Hydroxypropanoate + NADP+ <=> 3-Oxopropanoate + NADPH + H+ (R09289, EC 1.1.1.-). Catalysed by 3-hydroxypropanoate dehydrogenase: rutE (MGMSRv2__3271); 3-hydroxy acid dehydrogenase / malonic semialdehyde reductase: ydfG (MGMSRv2__1140).
UMP => Uridine. UMP + H2O <=> Uridine + Orthophosphate (R00963, EC 3.1.3.5). Catalysed by 5'/3'-nucleotidase: surE (MGMSRv2__1048).
dUMP => dUDP. ATP + dUMP <=> ADP + dUDP (R02098, EC 2.7.4.9). Catalysed by dTMP kinase: tmk.
dUMP => Deoxyuridine. dUMP + H2O <=> Deoxyuridine + Orthophosphate (R02102, EC 3.1.3.5, 3.1.3.89). Catalysed by 5'/3'-nucleotidase: surE; 5'-nucleotidase: MGMSRv2__0755.
dTMP => Thymidine. dTMP + H2O <=> Thymidine + Orthophosphate (R01569, EC 3.1.3.5, 3.1.3.89). Catalysed by 5'/3'-nucleotidase: surE; 5'-nucleotidase: MGMSRv2__0755.
dTTP => dTMP. dTTP + H2O <=> dTMP + Diphosphate (R11323, EC 3.6.1.9, 3.6.1.-). Catalysed by nucleoside triphosphate diphosphatase: mazG (MGMSRv2__1138); nucleoside triphosphate pyrophosphatase: MGMSRv2__3311.
UTP => UMP. UTP + H2O <=> UMP + Diphosphate (R00662, EC 3.6.1.9, 3.6.1.-). Catalysed by nucleoside triphosphate diphosphatase: mazG; nucleoside triphosphate pyrophosphatase: MGMSRv2__3311.
CTP => CMP. CTP + H2O <=> CMP + Diphosphate (R00515, EC 3.6.1.9, 3.6.1.-). Catalysed by nucleoside triphosphate diphosphatase: mazG; nucleoside triphosphate pyrophosphatase: MGMSRv2__3311.
CMP => Cytidine. CMP + H2O <=> Cytidine + Orthophosphate (R00511, EC 3.1.3.5). Catalysed by 5'/3'-nucleotidase: surE.
CMP <=> CDP. ATP + CMP <=> ADP + CDP (R00512, EC 2.7.4.25). Catalysed by CMP/dCMP kinase: cmk (MGMSRv2__3827).
dCMP => Deoxycytidine. dCMP + H2O <=> Deoxycytidine + Orthophosphate (R01664, EC 3.1.3.5, 3.1.3.89). Catalysed by 5'/3'-nucleotidase: surE; 5'-nucleotidase: MGMSRv2__0755.
dCMP <=> dCDP. ATP + dCMP <=> ADP + dCDP (R01665, EC 2.7.4.25). Catalysed by CMP/dCMP kinase: cmk.
2'-Deoxy-5-hydroxymethylcytidine-5'-diphosphate => 2'-Deoxy-5-hydroxymethylcytidine-5'-triphosphate. 2'-Deoxy-5-hydroxymethylcytidine-5'-diphosphate + ATP <=> 2'-Deoxy-5-hydroxymethylcytidine-5'-triphosphate + ADP (R00139, EC 2.7.4.6). Catalysed by nucleoside-diphosphate kinase: ndk.
dCTP => dUTP. dCTP + H2O <=> dUTP + Ammonia (R02325, EC 3.5.4.13). Catalysed by dCTP deaminase: dcd (MGMSRv2__0336).
3'-UMP => Uridine. 3'-UMP + H2O <=> Uridine + Orthophosphate (R01877, EC 3.1.3.6). Catalysed by 5'/3'-nucleotidase: surE.
3'-CMP => Cytidine. 3'-CMP + H2O <=> Cytidine + Orthophosphate (R02370, EC 3.1.3.6). Catalysed by 5'/3'-nucleotidase: surE.

## Modules complete in this genome
Pyrimidine ribonucleotide biosynthesis, UMP => UDP/UTP,CDP/CTP (M00052)
